A KEGG organism pathway
Organism: Pseudohalocynthiibacter aestuariivivens (Prokaryotes > Bacteria > Alphaproteobacteria > Pseudohalocynthiibacter) (part 3 of 8)
Projected from a reference pathway through KEGG orthologs, so not all of it need apply to this organism.

Reaction sequence 33
Step 2: alpha-D-Glucose 6-phosphate <=> D-Glucose 1-phosphate. D-Glucose 1-phosphate <=> alpha-D-Glucose 6-phosphate (R00959, EC 5.4.2.2). Catalysed by phosphomannomutase / phosphoglucomutase: G5B38_13585.
Step 3: D-Glucose 1-phosphate <=> UDP-glucose. UTP + D-Glucose 1-phosphate <=> Diphosphate + UDP-glucose (R00289, EC 2.7.7.9). Catalysed by UTP--glucose-1-phosphate uridylyltransferase: galU (G5B38_11205).

Reaction sequence 34
Step 1: Choline <=> Betaine aldehyde. Choline + Acceptor <=> Betaine aldehyde + Reduced acceptor (R01025, EC 1.1.99.1). Catalysed by choline dehydrogenase: betA (G5B38_00905), G5B38_06490, betA (G5B38_08325), betA (G5B38_10540).
Step 2: Betaine aldehyde <=> Betaine. Betaine aldehyde + NAD+ + H2O <=> Betaine + NADH + 2 H+ (R02565, EC 1.2.1.8). Catalysed by betaine-aldehyde dehydrogenase: betB (G5B38_21500). Alternatively: Betaine aldehyde + NADP+ + H2O <=> Betaine + NADPH + 2 H+ (R02566, EC 1.2.1.8). Catalysed by betaine-aldehyde dehydrogenase: betB.

Reaction sequence 35
Step 1: Carbamoyl phosphate + L-Ornithine <=> L-Citrulline. Carbamoyl phosphate + L-Ornithine <=> Orthophosphate + L-Citrulline (R01398, EC 2.1.3.3). Catalysed by ornithine carbamoyltransferase: argF (G5B38_16995).
Step 2: L-Citrulline + L-Aspartate <=> N-(L-Arginino)succinate. ATP + L-Citrulline + L-Aspartate <=> AMP + Diphosphate + N-(L-Arginino)succinate (R01954, EC 6.3.4.5). Catalysed by argininosuccinate synthase: G5B38_11740.
Step 3: N-(L-Arginino)succinate <=> L-Arginine + Fumarate. N-(L-Arginino)succinate <=> Fumarate + L-Arginine (R01086, EC 4.3.2.1). Catalysed by argininosuccinate lyase: argH (G5B38_13510).

Reaction sequence 36
Step 1: D-Fructose 6-phosphate <=> D-Mannose 6-phosphate. D-Mannose 6-phosphate <=> D-Fructose 6-phosphate (R00772, EC 5.3.1.8). Catalysed by mannose-1-phosphate guanylyltransferase / mannose-6-phosphate isomerase: G5B38_17515.
Step 2: D-Mannose 6-phosphate <=> D-Mannose 1-phosphate (R01818, EC 5.4.2.8). Catalysed by phosphomannomutase / phosphoglucomutase: G5B38_13585.
Step 3: D-Mannose 1-phosphate <=> GDP-mannose. GTP + D-Mannose 1-phosphate <=> Diphosphate + GDP-mannose (R00885, EC 2.7.7.13). Catalysed by mannose-1-phosphate guanylyltransferase / mannose-6-phosphate isomerase: G5B38_17515.

Reaction sequence 37
Step 1: L-Serine <=> O-Acetyl-L-serine. L-Serine + Acetyl-CoA <=> O-Acetyl-L-serine + CoA (R00586, EC 2.3.1.30). Catalysed by serine O-acetyltransferase: cysE (G5B38_13040).
Step 2: O-Acetyl-L-serine + Hydrogen sulfide <=> L-Cysteine. O-Acetyl-L-serine + Hydrogen sulfide <=> L-Cysteine + Acetate (R00897, EC 2.5.1.47). Catalysed by cysteine synthase: G5B38_12765.

Reaction sequence 38
Step 1: L-Arginine <=> L-Ornithine. L-Arginine + H2O <=> L-Ornithine + Urea (R00551, EC 3.5.3.1). Catalysed by arginase: rocF (G5B38_01535).
Step 2: L-Ornithine <=> Putrescine. L-Ornithine <=> Putrescine + CO2 (R00670, EC 4.1.1.17). Catalysed by ornithine decarboxylase: G5B38_15625.

Reaction sequence 39
Step 1: L-Glutamate <=> gamma-L-Glutamyl-L-cysteine. ATP + L-Glutamate + L-Cysteine <=> ADP + Orthophosphate + gamma-L-Glutamyl-L-cysteine (R00894, EC 6.3.2.2). Catalysed by glutamate---cysteine ligase: G5B38_09815; glutamate---cysteine ligase / carboxylate-amine ligase: G5B38_03170.
Step 2: gamma-L-Glutamyl-L-cysteine <=> Glutathione. ATP + gamma-L-Glutamyl-L-cysteine + Glycine <=> ADP + Orthophosphate + Glutathione (R00497, EC 6.3.2.3). Catalysed by glutathione synthase: gshB (G5B38_13345).

Reaction sequence 40
Step 1: (S)-Malate <=> Pyruvate + CO2. (S)-Malate + NADP+ <=> Pyruvate + CO2 + NADPH + H+ (R00216, EC 1.1.1.40). Catalysed by malate dehydrogenase (oxaloacetate-decarboxylating)(NADP+): G5B38_06125, G5B38_11765.
Step 2: Pyruvate <=> Phosphoenolpyruvate. ATP + Pyruvate + Orthophosphate <=> AMP + Phosphoenolpyruvate + Diphosphate (R00206, EC 2.7.9.1). Catalysed by pyruvate, orthophosphate dikinase: G5B38_09525.

Reaction sequence 41
Step 1: L-Proline <=> (S)-1-Pyrroline-5-carboxylate. L-Proline + Quinone <=> (S)-1-Pyrroline-5-carboxylate + Hydroquinone (R01253, EC 1.5.5.2). Catalysed by RHH-type transcriptional regulator, proline utilization regulon repressor / proline dehydrogenase / delta 1-pyrroline-5-carboxylate dehydrogenase: putA (G5B38_07360).
Step 2: (S)-1-Pyrroline-5-carboxylate <=> L-Glutamate 5-semialdehyde. L-Glutamate 5-semialdehyde <=> (S)-1-Pyrroline-5-carboxylate + H2O (R03314). Non-enzymatic.
Step 3: L-Glutamate 5-semialdehyde <=> L-Glutamate. L-Glutamate 5-semialdehyde + NADP+ + H2O <=> L-Glutamate + NADPH + H+ (R13148, EC 1.2.1.88). Catalysed by RHH-type transcriptional regulator, proline utilization regulon repressor / proline dehydrogenase / delta 1-pyrroline-5-carboxylate dehydrogenase: putA.

Reaction sequence 42
Step 1: GDP-mannose <=> GDP-4-dehydro-6-deoxy-D-mannose. GDP-mannose <=> GDP-4-dehydro-6-deoxy-D-mannose + H2O (R00888, EC 4.2.1.47). Catalysed by GDPmannose 4,6-dehydratase: gmd (G5B38_17505).
Step 2: GDP-4-dehydro-6-deoxy-D-mannose <=> GDP-L-fucose. GDP-L-fucose + NADP+ <=> GDP-4-dehydro-6-deoxy-D-mannose + NADPH + H+ (R05692, EC 1.1.1.271). Catalysed by GDP-L-fucose synthase: G5B38_17510.

Reaction sequence 43
Step 1: UDP-glucose <=> UDP-glucuronate. UDP-glucose + H2O + 2 NAD+ <=> UDP-glucuronate + 2 NADH + 2 H+ (R00286, EC 1.1.1.22). Catalysed by UDPglucose 6-dehydrogenase: G5B38_06790.
Step 2: UDP-glucuronate <=> UDP-D-galacturonate (R01385, EC 5.1.3.6). Catalysed by UDP-glucuronate 4-epimerase: G5B38_06775.

Reaction sequence 44 (genes listed for only part of it)
Step 1: Palmitoyl-CoA <=> trans-Hexadec-2-enoyl-CoA. Palmitoyl-CoA + FAD <=> trans-Hexadec-2-enoyl-CoA + FADH2 (R01279, EC 1.3.8.7, 1.3.8.8, 1.3.99.-). Catalysed by acyl-CoA dehydrogenase: G5B38_05465, G5B38_08145, G5B38_09440, G5B38_10260, G5B38_10710; long-chain-acyl-CoA dehydrogenase: G5B38_06045; acyl-CoA dehydrogenase: G5B38_14900.
Step 2: trans-Hexadec-2-enoyl-CoA <=> (S)-3-Hydroxyhexadecanoyl-CoA. (S)-3-Hydroxyhexadecanoyl-CoA <=> trans-Hexadec-2-enoyl-CoA + H2O (R04738, EC 4.2.1.17). Catalysed by 3-hydroxyacyl-CoA dehydrogenase / enoyl-CoA hydratase / 3-hydroxybutyryl-CoA epimerase: G5B38_06060, G5B38_14890.
Step 3: (S)-3-Hydroxyhexadecanoyl-CoA <=> 3-Oxopalmitoyl-CoA. (S)-3-Hydroxyhexadecanoyl-CoA + NAD+ <=> 3-Oxopalmitoyl-CoA + NADH + H+ (R04737, EC 1.1.1.35). Catalysed by 3-hydroxyacyl-CoA dehydrogenase / enoyl-CoA hydratase / 3-hydroxybutyryl-CoA epimerase: G5B38_06060, G5B38_14890; 3-hydroxyacyl-CoA dehydrogenase: G5B38_05710.
Step 4: 3-Oxopalmitoyl-CoA <=> Tetradecanoyl-CoA + Acetyl-CoA. Reaction R03991. No gene is listed for this step.
Step 5: Tetradecanoyl-CoA <=> trans-Tetradec-2-enoyl-CoA. Tetradecanoyl-CoA + FAD <=> trans-Tetradec-2-enoyl-CoA + FADH2 (R03990, EC 1.3.8.7, 1.3.8.8, 1.3.99.-). Catalysed by acyl-CoA dehydrogenase: G5B38_05465, G5B38_08145, G5B38_09440, G5B38_10260, G5B38_10710; long-chain-acyl-CoA dehydrogenase: G5B38_06045; acyl-CoA dehydrogenase: G5B38_14900.
Step 6: trans-Tetradec-2-enoyl-CoA <=> (S)-3-Hydroxytetradecanoyl-CoA. (S)-3-Hydroxytetradecanoyl-CoA <=> trans-Tetradec-2-enoyl-CoA + H2O (R04740, EC 4.2.1.17). Catalysed by 3-hydroxyacyl-CoA dehydrogenase / enoyl-CoA hydratase / 3-hydroxybutyryl-CoA epimerase: G5B38_06060, G5B38_14890.
Step 7: (S)-3-Hydroxytetradecanoyl-CoA <=> 3-Oxotetradecanoyl-CoA. (S)-3-Hydroxytetradecanoyl-CoA + NAD+ <=> 3-Oxotetradecanoyl-CoA + NADH (R04739, EC 1.1.1.35). Catalysed by 3-hydroxyacyl-CoA dehydrogenase / enoyl-CoA hydratase / 3-hydroxybutyryl-CoA epimerase: G5B38_06060, G5B38_14890; 3-hydroxyacyl-CoA dehydrogenase: G5B38_05710.
Step 8: 3-Oxotetradecanoyl-CoA <=> Lauroyl-CoA + Acetyl-CoA. Reaction R03858. No gene is listed for this step.
Step 9: Lauroyl-CoA <=> 2-trans-Dodecenoyl-CoA. Lauroyl-CoA + FAD <=> 2-trans-Dodecenoyl-CoA + FADH2 (R03857, EC 1.3.8.7, 1.3.8.8, 1.3.99.-). Catalysed by acyl-CoA dehydrogenase: G5B38_05465, G5B38_08145, G5B38_09440, G5B38_10260, G5B38_10710; long-chain-acyl-CoA dehydrogenase: G5B38_06045; acyl-CoA dehydrogenase: G5B38_14900.
Step 10: 2-trans-Dodecenoyl-CoA <=> (S)-3-Hydroxydodecanoyl-CoA. (S)-3-Hydroxydodecanoyl-CoA <=> 2-trans-Dodecenoyl-CoA + H2O (R04170, EC 4.2.1.17). Catalysed by 3-hydroxyacyl-CoA dehydrogenase / enoyl-CoA hydratase / 3-hydroxybutyryl-CoA epimerase: G5B38_06060, G5B38_14890.
Step 11: (S)-3-Hydroxydodecanoyl-CoA <=> 3-Oxododecanoyl-CoA. (S)-3-Hydroxydodecanoyl-CoA + NAD+ <=> 3-Oxododecanoyl-CoA + NADH + H+ (R04741, EC 1.1.1.35). Catalysed by 3-hydroxyacyl-CoA dehydrogenase / enoyl-CoA hydratase / 3-hydroxybutyryl-CoA epimerase: G5B38_06060, G5B38_14890; 3-hydroxyacyl-CoA dehydrogenase: G5B38_05710.
Step 12: 3-Oxododecanoyl-CoA <=> Decanoyl-CoA + Acetyl-CoA. Reaction R04742. No gene is listed for this step.
Step 13: Decanoyl-CoA <=> trans-Dec-2-enoyl-CoA. Decanoyl-CoA + FAD <=> trans-Dec-2-enoyl-CoA + FADH2 (R04754, EC 1.3.8.7, 1.3.8.8, 1.3.99.-). Catalysed by acyl-CoA dehydrogenase: G5B38_05465, G5B38_08145, G5B38_09440, G5B38_10260, G5B38_10710; long-chain-acyl-CoA dehydrogenase: G5B38_06045; acyl-CoA dehydrogenase: G5B38_14900.
Step 14: trans-Dec-2-enoyl-CoA <=> (S)-Hydroxydecanoyl-CoA. (S)-Hydroxydecanoyl-CoA <=> trans-Dec-2-enoyl-CoA + H2O (R04744, EC 4.2.1.17). Catalysed by 3-hydroxyacyl-CoA dehydrogenase / enoyl-CoA hydratase / 3-hydroxybutyryl-CoA epimerase: G5B38_06060, G5B38_14890.
Step 15: (S)-Hydroxydecanoyl-CoA <=> 3-Oxodecanoyl-CoA. (S)-Hydroxydecanoyl-CoA + NAD+ <=> 3-Oxodecanoyl-CoA + NADH + H+ (R04743, EC 1.1.1.35). Catalysed by 3-hydroxyacyl-CoA dehydrogenase: G5B38_05710.
Step 16: 3-Oxodecanoyl-CoA <=> Octanoyl-CoA + Acetyl-CoA. Reaction R03778. No gene is listed for this step.
Step 17: Octanoyl-CoA <=> trans-Oct-2-enoyl-CoA. Octanoyl-CoA + FAD <=> trans-Oct-2-enoyl-CoA + FADH2 (R03777, EC 1.3.8.7, 1.3.8.8, 1.3.99.-). Catalysed by acyl-CoA dehydrogenase: G5B38_05465, G5B38_08145, G5B38_09440, G5B38_10260, G5B38_10710; long-chain-acyl-CoA dehydrogenase: G5B38_06045; acyl-CoA dehydrogenase: G5B38_14900.
Step 18: trans-Oct-2-enoyl-CoA <=> (S)-3-Hydroxyoctanoyl-CoA. (S)-3-Hydroxyoctanoyl-CoA <=> trans-Oct-2-enoyl-CoA + H2O (R04746, EC 4.2.1.17). Catalysed by 3-hydroxyacyl-CoA dehydrogenase / enoyl-CoA hydratase / 3-hydroxybutyryl-CoA epimerase: G5B38_06060, G5B38_14890.
Step 19: (S)-3-Hydroxyoctanoyl-CoA <=> 3-Oxooctanoyl-CoA. (S)-3-Hydroxyoctanoyl-CoA + NAD+ <=> 3-Oxooctanoyl-CoA + NADH + H+ (R04745, EC 1.1.1.35). Catalysed by 3-hydroxyacyl-CoA dehydrogenase / enoyl-CoA hydratase / 3-hydroxybutyryl-CoA epimerase: G5B38_06060, G5B38_14890; 3-hydroxyacyl-CoA dehydrogenase: G5B38_05710.
Step 20: 3-Oxooctanoyl-CoA <=> Hexanoyl-CoA + Acetyl-CoA. Reaction R04747. No gene is listed for this step.
Step 21: Hexanoyl-CoA <=> trans-Hex-2-enoyl-CoA. Hexanoyl-CoA + FAD <=> trans-Hex-2-enoyl-CoA + FADH2 (R04751, EC 1.3.8.7, 1.3.8.8, 1.3.99.-). Catalysed by acyl-CoA dehydrogenase: G5B38_05465, G5B38_08145, G5B38_09440, G5B38_10260, G5B38_10710; long-chain-acyl-CoA dehydrogenase: G5B38_06045; acyl-CoA dehydrogenase: G5B38_14900.
Step 22: trans-Hex-2-enoyl-CoA <=> (S)-Hydroxyhexanoyl-CoA. (S)-Hydroxyhexanoyl-CoA <=> trans-Hex-2-enoyl-CoA + H2O (R04749, EC 4.2.1.17). Catalysed by 3-hydroxyacyl-CoA dehydrogenase / enoyl-CoA hydratase / 3-hydroxybutyryl-CoA epimerase: G5B38_06060, G5B38_14890.
Step 23: (S)-Hydroxyhexanoyl-CoA <=> 3-Oxohexanoyl-CoA. (S)-Hydroxyhexanoyl-CoA + NAD+ <=> 3-Oxohexanoyl-CoA + NADH + H+ (R04748, EC 1.1.1.35). Catalysed by 3-hydroxyacyl-CoA dehydrogenase / enoyl-CoA hydratase / 3-hydroxybutyryl-CoA epimerase: G5B38_06060, G5B38_14890; 3-hydroxyacyl-CoA dehydrogenase: G5B38_05710.
Step 24: 3-Oxohexanoyl-CoA <=> Butanoyl-CoA + Acetyl-CoA. Acetyl-CoA + Butanoyl-CoA <=> CoA + 3-Oxohexanoyl-CoA (R01177, EC 2.3.1.9). Catalysed by acetyl-CoA C-acetyltransferase: G5B38_06055, G5B38_08860, G5B38_10200, G5B38_11325, G5B38_14895, G5B38_15880.
Step 25: Butanoyl-CoA <=> Crotonoyl-CoA. Butanoyl-CoA + FAD <=> FADH2 + Crotonoyl-CoA (R01175, EC 1.3.8.7, 1.3.99.-). Catalysed by acyl-CoA dehydrogenase: G5B38_05465, G5B38_08145, G5B38_09440, G5B38_10260, G5B38_10710; acyl-CoA dehydrogenase: G5B38_14900.
Step 26: Crotonoyl-CoA <=> (S)-3-Hydroxybutanoyl-CoA. (S)-3-Hydroxybutanoyl-CoA <=> Crotonoyl-CoA + H2O (R03026, EC 4.2.1.150, 4.2.1.17). Catalysed by short-chain-enoyl-CoA hydratase: G5B38_09665; 3-hydroxyacyl-CoA dehydrogenase / enoyl-CoA hydratase / 3-hydroxybutyryl-CoA epimerase: G5B38_06060, G5B38_14890.
Step 27: (S)-3-Hydroxybutanoyl-CoA <=> Acetoacetyl-CoA. (S)-3-Hydroxybutanoyl-CoA + NAD+ <=> Acetoacetyl-CoA + NADH + H+ (R01975, EC 1.1.1.35). Catalysed by 3-hydroxyacyl-CoA dehydrogenase / enoyl-CoA hydratase / 3-hydroxybutyryl-CoA epimerase: G5B38_06060, G5B38_14890; 3-hydroxyacyl-CoA dehydrogenase: G5B38_05710.
Step 28: Acetoacetyl-CoA <=> Acetyl-CoA. Reaction R00238 (G5B38_06055, G5B38_08860, G5B38_10200, G5B38_11325, G5B38_14895, G5B38_15880), as in step 1 of reaction sequence 2.

Reaction sequence 45 (genes listed for only part of it)
Step 1: Acetyl-CoA <=> Malonyl-CoA. Reaction R00742 (accC, G5B38_10485, G5B38_14490, accB), as in step 1 of reaction sequence 26.
Step 2: Malonyl-CoA <=> 3-Oxopropanoate. Reaction R00740. No gene is listed for this step.
Step 3: 3-Oxopropanoate <=> 3-Hydroxypropanoate. Reaction R09289. No gene is listed for this step.
Step 4: 3-Hydroxypropanoate <=> 3-Hydroxypropionyl-CoA. Reaction R09286. No gene is listed for this step.
Step 5: 3-Hydroxypropionyl-CoA <=> Propenoyl-CoA. 3-Hydroxypropionyl-CoA <=> Propenoyl-CoA + H2O (R03045, EC 4.2.1.17). Catalysed by 3-hydroxyacyl-CoA dehydrogenase / enoyl-CoA hydratase / 3-hydroxybutyryl-CoA epimerase: G5B38_06060, G5B38_14890.
Step 6: Propenoyl-CoA <=> Propanoyl-CoA. Propanoyl-CoA + NADP+ <=> Propenoyl-CoA + NADPH + H+ (R00919, EC 1.3.1.-). Catalysed by acrylyl-CoA reductase (NADPH): G5B38_17920.
Step 7: Propanoyl-CoA <=> (S)-Methylmalonyl-CoA. Reaction R01859 (G5B38_18505, G5B38_18470), as in step 12 of reaction sequence 2.
Step 8: (S)-Methylmalonyl-CoA <=> (R)-Methylmalonyl-CoA. Reaction R02765 (mce), as in step 13 of reaction sequence 2.
Step 9: (R)-Methylmalonyl-CoA <=> Succinyl-CoA. Reaction R00833 (scpA), as in step 14 of reaction sequence 2.
Step 10: Succinyl-CoA <=> Succinate. Reaction R00406. No gene is listed for this step.
Step 11: Succinate <=> Fumarate. Reaction R02164 (G5B38_15530, G5B38_15545, sdhC, sdhD), as in step 8 of reaction sequence 4.
Step 12: Fumarate <=> (S)-Malate. Reaction R01082 (fumC), as in step 9 of reaction sequence 4.
Step 13: (S)-Malate <=> L-Malyl-CoA. Reaction R00406. No gene is listed for this step.
Step 14: L-Malyl-CoA <=> Acetyl-CoA + Glyoxylate. Reaction R00473 (G5B38_01665, G5B38_14245), as in step 10 of reaction sequence 2.
Step 15: From the product of step 6: Propanoyl-CoA <=> L-erythro-3-Methylmalyl-CoA. Reaction R00934 (G5B38_01665, G5B38_14245), as in step 9 of reaction sequence 2.
Step 16: L-erythro-3-Methylmalyl-CoA <=> 2-Methylfumaryl-CoA. Reaction R05076 (G5B38_15505), as in step 8 of reaction sequence 2.
Step 17: 2-Methylfumaryl-CoA <=> 3-Methylfumaryl-CoA. Reaction R09283. No gene is listed for this step.
Step 18: 3-Methylfumaryl-CoA <=> (3S)-Citramalyl-CoA. 3-Methylfumaryl-CoA + H2O <=> (3S)-Citramalyl-CoA (R09282, EC 4.2.1.153). Catalysed by 3-methylfumaryl-CoA hydratase: G5B38_13720.
Step 19: (3S)-Citramalyl-CoA <=> Acetyl-CoA + Pyruvate (R00237, EC 4.1.3.25). Catalysed by malyl-CoA/(S)-citramalyl-CoA lyase: G5B38_01665, G5B38_14245.

Reaction sequence 46
Step 1: Uroporphyrinogen III <=> Precorrin 2. 2 S-Adenosyl-L-methionine + Uroporphyrinogen III <=> 2 S-Adenosyl-L-homocysteine + Precorrin 2 (R03194, EC 2.1.1.107). Catalysed by uroporphyrin-III C-methyltransferase / precorrin-2 dehydrogenase / sirohydrochlorin ferrochelatase: G5B38_02720; uroporphyrin-III C-methyltransferase: cobA (G5B38_10635).
Step 2: Precorrin 2 <=> Sirohydrochlorin. Precorrin 2 + NAD+ <=> Sirohydrochlorin + NADH + H+ (R03947, EC 1.3.1.76). Catalysed by uroporphyrin-III C-methyltransferase / precorrin-2 dehydrogenase / sirohydrochlorin ferrochelatase: G5B38_02720.
Step 3: Sirohydrochlorin <=> Cobalt-sirohydrochlorin. Sirohydrochlorin + Cobalt ion <=> Cobalt-sirohydrochlorin + 2 H+ (R05807, EC 4.99.1.3). Catalysed by sirohydrochlorin cobaltochelatase: G5B38_16185.
Step 4: Cobalt-sirohydrochlorin <=> Cobalt-factor III. Cobalt-sirohydrochlorin + S-Adenosyl-L-methionine <=> Cobalt-factor III + S-Adenosyl-L-homocysteine (R05808, EC 2.1.1.151). Catalysed by precorrin-2/cobalt-factor-2 C20-methyltransferase: cobI (G5B38_16200).
Step 5: Cobalt-factor III <=> Cobalt-precorrin 4. S-Adenosyl-L-methionine + Cobalt-factor III + Reduced acceptor <=> S-Adenosyl-L-homocysteine + Cobalt-precorrin 4 + Acceptor (R11580, EC 2.1.1.272). Catalysed by cobalt-precorrin 5A hydrolase / cobalt-factor III methyltransferase / precorrin-3B C17-methyltransferase: cobJ (G5B38_16205).
Step 6: Cobalt-precorrin 4 <=> Cobalt-precorrin 5A. Cobalt-precorrin 4 + S-Adenosyl-L-methionine <=> Cobalt-precorrin 5A + S-Adenosyl-L-homocysteine (R05810, EC 2.1.1.271). Catalysed by precorrin-4/cobalt-precorrin-4 C11-methyltransferase: cobM (G5B38_16210).
Step 7: Cobalt-precorrin 5A <=> Cobalt-precorrin 5B. Cobalt-precorrin 5A + H2O <=> Cobalt-precorrin 5B + Acetaldehyde (R07772, EC 3.7.1.12). Catalysed by cobalt-precorrin 5A hydrolase / cobalt-factor III methyltransferase / precorrin-3B C17-methyltransferase: cobJ.
Step 8: Cobalt-precorrin 5B <=> Cobalt-precorrin 6. Cobalt-precorrin 5B + S-Adenosyl-L-methionine <=> Cobalt-precorrin 6 + S-Adenosyl-L-homocysteine (R07773, EC 2.1.1.195). Catalysed by cobalt-precorrin-5B (C1)-methyltransferase: G5B38_10665.
Step 9: Cobalt-precorrin 6 <=> Cobalt-dihydro-precorrin 6. Cobalt-precorrin 6 + NADH + H+ <=> Cobalt-dihydro-precorrin 6 + NAD+ (R05812, EC 1.3.1.106). Catalysed by precorrin-6A/cobalt-precorrin-6A reductase: G5B38_10660.
Step 10: Cobalt-dihydro-precorrin 6 <=> Cobalt-precorrin 7. Cobalt-dihydro-precorrin 6 + S-Adenosyl-L-methionine <=> Cobalt-precorrin 7 + S-Adenosyl-L-homocysteine + CO2 (R07774, EC 2.1.1.196). Catalysed by precorrin-6B C5,15-methyltransferase / cobalt-precorrin-6B C5,C15-methyltransferase: cbiE (G5B38_16195).
Step 11: Cobalt-precorrin 7 <=> Cobalt-precorrin 8. Cobalt-precorrin 7 + S-Adenosyl-L-methionine <=> Cobalt-precorrin 8 + S-Adenosyl-L-homocysteine (R07775, EC 2.1.1.289). Catalysed by precorrin-6B C5,15-methyltransferase / cobalt-precorrin-6B C5,C15-methyltransferase: cbiE.
Step 12: Cobalt-precorrin 8 <=> Cobyrinate (R05814, EC 5.4.99.60). Catalysed by precorrin-8X/cobalt-precorrin-8 methylmutase: G5B38_16190.
Step 13: Cobyrinate <=> Cob(II)yrinate a,c diamide. Cobyrinate + 2 L-Glutamine + 2 ATP + 2 H2O <=> Cob(II)yrinate a,c diamide + 2 L-Glutamate + 2 ADP + 2 Orthophosphate (R05815, EC 6.3.5.11). Catalysed by cobyrinic acid a,c-diamide synthase: G5B38_10640.

Reaction sequence 47 (genes listed for only part of it)
Step 1: CO2 + D-Ribulose 1,5-bisphosphate <=> 3-Phospho-D-glycerate. Reaction R00024. No gene is listed for this step.
Step 2: 3-Phospho-D-glycerate <=> 3-Phospho-D-glyceroyl phosphate. Reaction R01512 (G5B38_10570), as in step 4 of reaction sequence 10.
Step 3: 3-Phospho-D-glyceroyl phosphate <=> D-Glyceraldehyde 3-phosphate. Reaction R01061 (gap, G5B38_07450), as in step 5 of reaction sequence 10.
Step 4: D-Glyceraldehyde 3-phosphate <=> Glycerone phosphate. Reaction R01015 (G5B38_02710), as in step 6 of reaction sequence 10.
Step 5: D-Glyceraldehyde 3-phosphate + Glycerone phosphate <=> D-Fructose 1,6-bisphosphate. Reaction R01068 (G5B38_10555), as in step 7 of reaction sequence 10.
Step 6: D-Fructose 1,6-bisphosphate <=> D-Fructose 6-phosphate. Reaction R00762 (glpX), as in step 8 of reaction sequence 10.
Step 7: D-Fructose 6-phosphate + D-Glyceraldehyde 3-phosphate <=> D-Erythrose 4-phosphate + D-Xylulose 5-phosphate. Reaction R01067 (tkt), as in step 8 of reaction sequence 3.
Step 8: D-Erythrose 4-phosphate + Glycerone phosphate <=> Sedoheptulose 1,7-bisphosphate. Sedoheptulose 1,7-bisphosphate <=> Glycerone phosphate + D-Erythrose 4-phosphate (R01829, EC 4.1.2.13). Catalysed by fructose-bisphosphate aldolase, class I: G5B38_10555.
Step 9: From the product of step 7: D-Erythrose 4-phosphate + D-Fructose 6-phosphate <=> Sedoheptulose 7-phosphate + D-Glyceraldehyde 3-phosphate. Reaction R08575 (fsa), as in step 7 of reaction sequence 3.
Step 10: From the product of step 8: Sedoheptulose 1,7-bisphosphate <=> Sedoheptulose 7-phosphate. Sedoheptulose 1,7-bisphosphate + H2O <=> Sedoheptulose 7-phosphate + Orthophosphate (R01845, EC 3.1.3.11, 3.1.3.37). Catalysed by fructose-1,6-bisphosphatase II / sedoheptulose-1,7-bisphosphatase: glpX.
Step 11: Sedoheptulose 7-phosphate + D-Glyceraldehyde 3-phosphate <=> D-Ribose 5-phosphate + D-Xylulose 5-phosphate. Reaction R01641 (tkt), as in step 6 of reaction sequence 3.
Step 12: D-Ribose 5-phosphate <=> D-Ribulose 5-phosphate. Reaction R01056 (rpiA, rpiB), as in step 5 of reaction sequence 3.
Step 13: From the product of step 11: D-Xylulose 5-phosphate <=> D-Ribulose 5-phosphate. Reaction R01529 (G5B38_11335), as in step 4 of reaction sequence 3.
Step 14: D-Ribulose 5-phosphate <=> D-Ribulose 1,5-bisphosphate. Reaction R01523. No gene is listed for this step.

Reaction sequence 48 (genes listed for only part of it)
Step 1: GTP <=> Formamidopyrimidine nucleoside triphosphate. GTP + H2O <=> Formamidopyrimidine nucleoside triphosphate (R00428, EC 3.5.4.16). Catalysed by GTP cyclohydrolase IB: G5B38_11990.
Step 2: Formamidopyrimidine nucleoside triphosphate <=> 2,5-Diaminopyrimidine nucleoside triphosphate. Formamidopyrimidine nucleoside triphosphate + H2O <=> 2,5-Diaminopyrimidine nucleoside triphosphate + Formate (R05046, EC 3.5.4.16). Catalysed by GTP cyclohydrolase IB: G5B38_11990.
Step 3: 2,5-Diaminopyrimidine nucleoside triphosphate <=> 2,5-Diamino-6-(5'-triphosphoryl-3',4'-trihydroxy-2'-oxopentyl)-amino-4-oxopyrimidine (R05048, EC 3.5.4.16). Catalysed by GTP cyclohydrolase IB: G5B38_11990.
Step 4: 2,5-Diamino-6-(5'-triphosphoryl-3',4'-trihydroxy-2'-oxopentyl)-amino-4-oxopyrimidine <=> 7,8-Dihydroneopterin 3'-triphosphate. 7,8-Dihydroneopterin 3'-triphosphate + H2O <=> 2,5-Diamino-6-(5'-triphosphoryl-3',4'-trihydroxy-2'-oxopentyl)-amino-4-oxopyrimidine (R04639, EC 3.5.4.16). Catalysed by GTP cyclohydrolase IB: G5B38_11990.
Step 5: 7,8-Dihydroneopterin 3'-triphosphate <=> Dihydroneopterin phosphate. Reaction R04638. No gene is listed for this step.
Step 6: Dihydroneopterin phosphate <=> 7,8-Dihydroneopterin. Reaction R04621. No gene is listed for this step.
Step 7: 7,8-Dihydroneopterin <=> 6-(Hydroxymethyl)-7,8-dihydropterin. 7,8-Dihydroneopterin <=> Glycolaldehyde + 6-(Hydroxymethyl)-7,8-dihydropterin (R03504, EC 4.1.2.25). Catalysed by 7,8-dihydroneopterin aldolase/epimerase/oxygenase: G5B38_09535.
Step 8: 6-(Hydroxymethyl)-7,8-dihydropterin <=> 6-Hydroxymethyl-7,8-dihydropterin diphosphate. ATP + 6-(Hydroxymethyl)-7,8-dihydropterin <=> AMP + 6-Hydroxymethyl-7,8-dihydropterin diphosphate (R03503, EC 2.7.6.3). Catalysed by 2-amino-4-hydroxy-6-hydroxymethyldihydropteridine diphosphokinase: folK (G5B38_16295).
Step 9: From the product of step 7: 6-(Hydroxymethyl)-7,8-dihydropterin <=> Dihydropteroate. 6-(Hydroxymethyl)-7,8-dihydropterin + 4-Aminobenzoate <=> Dihydropteroate + H2O (R03066, EC 2.5.1.15). Catalysed by dihydropteroate synthase: folP (G5B38_09540).
Step 10: From the product of step 8: 6-Hydroxymethyl-7,8-dihydropterin diphosphate <=> Dihydropteroate. 6-Hydroxymethyl-7,8-dihydropterin diphosphate + 4-Aminobenzoate <=> Diphosphate + Dihydropteroate (R03067, EC 2.5.1.15). Catalysed by dihydropteroate synthase: folP.
Step 11: Dihydropteroate <=> Dihydrofolate. ATP + Dihydropteroate + L-Glutamate <=> ADP + Orthophosphate + Dihydrofolate (R02237, EC 6.3.2.12, 6.3.2.17). Catalysed by dihydrofolate synthase / folylpolyglutamate synthase: G5B38_14485.
Step 12: Dihydrofolate <=> Tetrahydrofolate. Tetrahydrofolate + NAD+ <=> Dihydrofolate + NADH + H+ (R00936, EC 1.5.1.3). Catalysed by dihydrofolate reductase: G5B38_06170. Alternatively: Tetrahydrofolate + NADP+ <=> Dihydrofolate + NADPH + H+ (R00939, EC 1.5.1.3). Catalysed by dihydrofolate reductase: G5B38_06170.

Reaction sequence 49 (genes listed for only part of it)
Step 1: L-Glutamate <=> L-Glutamyl-tRNA(Glu). tRNA(Glu) + L-Glutamate + ATP <=> L-Glutamyl-tRNA(Glu) + Diphosphate + AMP (R05578, EC 6.1.1.17). Catalysed by glutamyl-tRNA synthetase: G5B38_00750, G5B38_08590.
Step 2: L-Glutamyl-tRNA(Glu) <=> (S)-4-Amino-5-oxopentanoate. Reaction R04109. No gene is listed for this step.
Step 3: (S)-4-Amino-5-oxopentanoate <=> 5-Aminolevulinate. 5-Aminolevulinate <=> (S)-4-Amino-5-oxopentanoate (R02272, EC 5.4.3.8). Catalysed by glutamate-1-semialdehyde 2,1-aminomutase: G5B38_02465, G5B38_05320, G5B38_08200.
Step 4: 5-Aminolevulinate <=> Porphobilinogen. 2 5-Aminolevulinate <=> Porphobilinogen + 2 H2O (R00036, EC 4.2.1.24). Catalysed by porphobilinogen synthase: hemB (G5B38_01115).
Step 5: Porphobilinogen <=> Hydroxymethylbilane. 4 Porphobilinogen + H2O <=> Hydroxymethylbilane + 4 Ammonia (R00084, EC 2.5.1.61). Catalysed by hydroxymethylbilane synthase: hemC (G5B38_07655).
Step 6: Hydroxymethylbilane <=> Uroporphyrinogen III. Hydroxymethylbilane <=> Uroporphyrinogen III + H2O (R03165, EC 4.2.1.75). Catalysed by uroporphyrinogen-III synthase: G5B38_07590.
Step 7: Uroporphyrinogen III <=> Coproporphyrinogen III. Uroporphyrinogen III <=> Coproporphyrinogen III + 4 CO2 (R03197, EC 4.1.1.37). Catalysed by uroporphyrinogen decarboxylase: G5B38_07660.
Step 8: Coproporphyrinogen III <=> Protoporphyrinogen IX. Coproporphyrinogen III + Oxygen <=> Protoporphyrinogen IX + 2 CO2 + 2 H2O (R03220, EC 1.3.3.3). Catalysed by coproporphyrinogen III oxidase: hemF (G5B38_10440). Alternatively: Coproporphyrinogen III + 2 S-Adenosyl-L-methionine <=> Protoporphyrinogen IX + 2 CO2 + 2 L-Methionine + 2 5'-Deoxyadenosine (R06895, EC 1.3.98.3). Catalysed by oxygen-independent coproporphyrinogen III oxidase: hemN (G5B38_05260), hemN (G5B38_15795).
Step 9: Protoporphyrinogen IX <=> Protoporphyrin. Protoporphyrinogen IX + 3 Acceptor <=> Protoporphyrin + 3 Reduced acceptor (R12605, EC 1.3.99.-). Catalysed by protoporphyrinogen IX oxidase: G5B38_11835, G5B38_14855.
Step 10: Protoporphyrin <=> Heme. Protoporphyrin + Fe2+ <=> Heme + 2 H+ (R00310, EC 4.98.1.1). Catalysed by protoporphyrin/coproporphyrin ferrochelatase: G5B38_11670.

Reaction sequence 50 (genes listed for only part of it)
Step 1: 5-Phospho-alpha-D-ribose 1-diphosphate <=> 1-(5-Phospho-D-ribosyl)-ATP. 1-(5-Phospho-D-ribosyl)-ATP + Diphosphate <=> ATP + 5-Phospho-alpha-D-ribose 1-diphosphate (R01071, EC 2.4.2.17). Catalysed by ATP phosphoribosyltransferase: G5B38_04810; ATP phosphoribosyltransferase regulatory subunit: G5B38_04815.
Step 2: 1-(5-Phospho-D-ribosyl)-ATP <=> Phosphoribosyl-AMP. 1-(5-Phospho-D-ribosyl)-ATP + H2O <=> Phosphoribosyl-AMP + Diphosphate (R04035, EC 3.6.1.31). Catalysed by phosphoribosyl-ATP pyrophosphohydrolase: G5B38_18285.
Step 3: Phosphoribosyl-AMP <=> 5-(5-Phospho-D-ribosylaminoformimino)-1-(5-phosphoribosyl)-imidazole-4-carboxamide. Phosphoribosyl-AMP + H2O <=> 5-(5-Phospho-D-ribosylaminoformimino)-1-(5-phosphoribosyl)-imidazole-4-carboxamide (R04037, EC 3.5.4.19). Catalysed by phosphoribosyl-AMP cyclohydrolase: hisI (G5B38_01880).
Step 4: 5-(5-Phospho-D-ribosylaminoformimino)-1-(5-phosphoribosyl)-imidazole-4-carboxamide <=> N-(5'-Phospho-D-1'-ribulosylformimino)-5-amino-1-(5''-phospho-D-ribosyl)-4-imidazolecarboxamide (R04640, EC 5.3.1.16). Catalysed by phosphoribosylformimino-5-aminoimidazole carboxamide ribotide isomerase: G5B38_05640, hisA (G5B38_18305).
Step 5: N-(5'-Phospho-D-1'-ribulosylformimino)-5-amino-1-(5''-phospho-D-ribosyl)-4-imidazolecarboxamide <=> D-erythro-1-(Imidazol-4-yl)glycerol 3-phosphate. N-(5'-Phospho-D-1'-ribulosylformimino)-5-amino-1-(5''-phospho-D-ribosyl)-4-imidazolecarboxamide + L-Glutamine <=> D-erythro-1-(Imidazol-4-yl)glycerol 3-phosphate + 1-(5'-Phosphoribosyl)-5-amino-4-imidazolecarboxamide + L-Glutamate (R04558, EC 4.3.2.10). Catalysed by imidazole glycerol-phosphate synthase subunit HisF: hisF (G5B38_18290), hisF (G5B38_20105); imidazole glycerol-phosphate synthase subunit HisH: hisH (G5B38_18325), hisH (G5B38_20115).
Step 6: D-erythro-1-(Imidazol-4-yl)glycerol 3-phosphate <=> 3-(Imidazol-4-yl)-2-oxopropyl phosphate. D-erythro-1-(Imidazol-4-yl)glycerol 3-phosphate <=> 3-(Imidazol-4-yl)-2-oxopropyl phosphate + H2O (R03457, EC 4.2.1.19). Catalysed by imidazoleglycerol-phosphate dehydratase: hisB (G5B38_18330).
Step 7: 3-(Imidazol-4-yl)-2-oxopropyl phosphate <=> L-Histidinol phosphate. L-Histidinol phosphate + 2-Oxoglutarate <=> 3-(Imidazol-4-yl)-2-oxopropyl phosphate + L-Glutamate (R03243, EC 2.6.1.9). Catalysed by histidinol-phosphate aminotransferase: G5B38_07435, G5B38_08100, G5B38_15275, G5B38_20835, G5B38_21370.
Step 8: L-Histidinol phosphate <=> L-Histidinol. Reaction R03013. No gene is listed for this step.
Step 9: L-Histidinol <=> L-Histidinal. L-Histidinol + NAD+ <=> L-Histidinal + NADH + H+ (R03012, EC 1.1.1.23). Catalysed by histidinol dehydrogenase: hisD (G5B38_08125).
Step 10: L-Histidinal <=> L-Histidine. L-Histidinal + H2O + NAD+ <=> L-Histidine + NADH + H+ (R01163, EC 1.1.1.23). Catalysed by histidinol dehydrogenase: hisD.

Reaction sequence 51
Step 1: UDP-N-acetyl-alpha-D-glucosamine <=> UDP-3-O-(3-hydroxytetradecanoyl)-N-acetylglucosamine. (3R)-3-Hydroxytetradecanoyl-[acyl-carrier protein] + UDP-N-acetyl-alpha-D-glucosamine <=> Acyl-carrier protein + UDP-3-O-(3-hydroxytetradecanoyl)-N-acetylglucosamine (R04567, EC 2.3.1.129). Catalysed by UDP-N-acetylglucosamine acyltransferase: lpxA (G5B38_01815).
Step 2: UDP-3-O-(3-hydroxytetradecanoyl)-N-acetylglucosamine <=> UDP-3-O-(3-hydroxytetradecanoyl)-D-glucosamine. UDP-3-O-(3-hydroxytetradecanoyl)-N-acetylglucosamine + H2O <=> UDP-3-O-(3-hydroxytetradecanoyl)-D-glucosamine + Acetate (R04587, EC 3.5.1.108). Catalysed by UDP-3-O-[3-hydroxymyristoyl] N-acetylglucosamine deacetylase: G5B38_17850.
Step 3: UDP-3-O-(3-hydroxytetradecanoyl)-D-glucosamine <=> UDP-2,3-bis(3-hydroxytetradecanoyl)glucosamine. UDP-3-O-(3-hydroxytetradecanoyl)-D-glucosamine + (3R)-3-Hydroxytetradecanoyl-[acyl-carrier protein] <=> UDP-2,3-bis(3-hydroxytetradecanoyl)glucosamine + Acyl-carrier protein (R04550, EC 2.3.1.191). Catalysed by UDP-3-O-[3-hydroxymyristoyl] glucosamine N-acyltransferase: lpxD (G5B38_02035).
Step 4: UDP-2,3-bis(3-hydroxytetradecanoyl)glucosamine <=> Lipid X. UDP-2,3-bis(3-hydroxytetradecanoyl)glucosamine + H2O <=> UMP + Lipid X (R04549, EC 3.6.1.54). Catalysed by UDP-2,3-diacylglucosamine hydrolase: G5B38_01820.
Step 5: UDP-2,3-bis(3-hydroxytetradecanoyl)glucosamine + Lipid X <=> Lipid A disaccharide. UDP-2,3-bis(3-hydroxytetradecanoyl)glucosamine + Lipid X <=> UDP + Lipid A disaccharide (R04606, EC 2.4.1.182). Catalysed by lipid-A-disaccharide synthase: lpxB (G5B38_01825).

Name of this pathway: Metabolic pathways - Pseudohalocynthiibacter aestuariivivens
KEGG pathway paed01100
